Fructose and mannose metabolism in Gardnerella vaginalis JCP7672
Subsystem of 1261060.4 (emmamglass/Gardnerella_Pangenome), a genome-scale metabolic model of Gardnerella vaginalis JCP7672. It holds 8 reactions and 8 genes.
The model file names no subsystems; reactions are grouped by the subsystem or pathway that their identifiers have in BiGG, VMH, KEGG or MetaCyc, so a group may be only a fragment of its pathway.
The model names genes by KEGG entries, such as gvh:HMPREF9231_1338. These are probably homologs, not this organism's own genes.

1. D-Fructose 1-phosphate D-glyceraldehyde-3-phosphate-lyase, EC 4.1.2.13
   D-fructose-1-phosphate <=> D-Glyceraldehyde + Glycerone-phosphate  (cytosol)
   Genes: gvh:HMPREF9231_1338

2. L-Fuculose-1-Phosphate Lactaldehyde-Lyase, EC 4.1.2.17
   L-Fuculose1-phosphate <=> L-Lactaldehyde + Glycerone-phosphate  (cytosol)
   Genes: rpne:NCTC8284_00979

3. L-fucose:NAD+ 1-oxidoreductase, EC 1.1.1.122
   L-Fucose + NAD <=> L-Fucono-1,5-lactone + NADH + H+  (cytosol)
   Genes: gvg:HMPREF0421_20694

4. Mannose-1-Phosphate Guanylyltransferase, EC 2.7.7.13
   D-Mannose1-phosphate + GTP => GDP-mannose + PPi  (cytosol)
   Genes: ful:C4N20_04100

5. L-Fuconate hydro-lyase, EC 4.2.1.68
   L-Fuconate => 2-Dehydro-3-deoxy-L-fuconate + H2O  (cytosol)
   Genes: gvg:HMPREF0421_20695

6. alpha-D-Glucose aldose-ketose-isomerase, EC 5.3.1.5
   ALPHA-D-GLUCOSE <=> D-Fructose  (cytosol)
   Genes: bad:BAD_0422

7. ATP:D-fructose 6-phosphotransferase, EC 2.7.1.1, 2.7.1.4
   D-Fructose + ATP <=> ADP + H+ + 6-O-phosphonato-beta-D-fructofuranose  (cytosol)
   Genes: gvh:HMPREF9231_0350

8. D-Mannose 6-phosphate 1,6-phosphomutase, EC 5.4.2.8
   D-Mannose1-phosphate <=> D-mannose-6-phosphate  (cytosol)
   Genes: hea:HL652_03140

Genes: gvh:HMPREF9231_1338, gvg:HMPREF0421_20694, gvh:HMPREF9231_0350, rpne:NCTC8284_00979, ful:C4N20_04100, gvg:HMPREF0421_20695, bad:BAD_0422, hea:HL652_03140